LLm2 (Chrats-Melkonian/mi_cheese): Reactions with no subsystem
Organism: an organism or community that the file does not name
16 reactions and 12 genes.

reaction | equation | compartment | EC | gene rule | PMID
ALCD2yi: Alcohol dehydrogenase (ethanol, NADP) | Acetaldehyde + H+ + NADPH → Ethanol + NADP+ | cytosol | 1.1.1.71 | CHCC6086_ID_6_68 | -
ASR2: Arsenate reductase (thioredoxin) | Arsenate + Reduced thioredoxin → Arsenite + H2O + Oxidized thioredoxin | cytosol | 1.20.4.4 | CHCC6086_ID_11_389 | -
GRXR: Glutaredoxin reductase | Glutaredoxin (oxidized) + 2 Reduced glutathione → Glutaredoxin (reduced) + Oxidized glutathione | cytosol | 1.8.4.2 | - | -
SCYSSL_1: SCYSSL | 2 Reduced glutathione + S-Sulfo-L-cysteine ⇌ L-Cysteine + Oxidized glutathione + H+ + Sulfite | cytosol | - | - | -
SHSL1_1: O succinylhomoserine lyase  L cysteine | L-Cysteine + O-Succinyl-L-homoserine → H+ + Succinate + L Cystathionine | cytosol | - | CHCC6086_ID_1_9 | -
CYSTGL_1: Cystathionine g lyase | H2O + L Cystathionine → 2-Oxobutanoate + L-Cysteine + Ammonium | cytosol | - | CHCC6086_ID_23_70 | -
Growth: Biomass reaction | 0.000215957 10-Formyltetrahydrofolate + 0.497466 L-Alanine + 0.000215957 S-Adenosyl-L-methionine + 0.286451 L-Arginine + 0.233442 L-Asparagine + 0.233442 L-Aspartate + 52.4155 ATP + 0.00504062 Calcium + 0.00504062 Chloride + 0.000557809 CoA + 9.68419e-05 Co2+ + 0.129292 CTP + 0.000686609 Cu2+ + 0.0886878 L-Cysteine + 0.0253397 DATP + 0.0261638 DCTP + 0.0261638 DGTP + 0.0253397 DTTP + 0.000215957 FAD + 0.00650293 Fe2+ + 0.00756142 Fe3+ + 0.254849 L-Glutamine + 0.254849 L-Glutamate + 0.59329 Glycine + 0.208303 GTP + 47.0666 H2O + 0.0917461 L-Histidine + 0.281354 L-Isoleucine + 0.189029 Potassium + 0.436303 L-Leucine + 0.332324 L-Lysine + 0.148832 L-Methionine + 0.00840103 Magnesium + 0.000215957 5,10-Methylenetetrahydrofolate + 0.000669178 Mn2+ + 9.68419e-05 Menaquinol 8 + 0.00177318 NAD+ + 0.000432883 NADP+ + 0.179414 L-Phenylalanine + 0.214074 L-Proline + 0.000215957 Pyridoxal 5'-phosphate + 0.000215957 Riboflavin + 0.208977 L-Serine + 0.004201 Sulfate + 0.000215957 5,6,7,8-Tetrahydrofolate + 0.000215957 Thiamine diphosphate + 0.245675 L-Threonine + 0.0550478 L-Tryptophan + 0.133541 L-Tyrosine + 0.0968419 Undecaprenyl-diphospho-N-acetylmuramoyl-(N-acetylglucosamine)-L-ala-D-glu-meso-2,6-diaminopimeloyl-D-ala-D-ala + 0.139553 UTP + 0.409798 L-Valine + 0.000330231 Zinc → 52.2462 ADP + 52.2462 H+ + 52.242 Phosphate + 0.749462 Diphosphate | cytosol | - | - | -
GTHPe_1: Glutathione peroxidase | Oxidized glutathione + 2 H2O ⇌ 2 Reduced glutathione + Hydrogen peroxide | extracellular space | - | CHCC6086_ID_11_378 | -
ICH: IMP cyclohydrolase | 5-Formamido-1-(5-phospho-D-ribosyl)imidazole-4-carboxamide → H2O + IMP | cytosol | 3.5.4.10 | CHCC6086_ID_19_209 | -
KARA1i: Acetohydroxy acid isomeroreductase | (S)-2-Acetolactate + H+ + NADPH → (R)-2,3-Dihydroxy-3-methylbutanoate + NADP+ | cytosol | 1.1.1.86 | CHCC6086_ID_11_167 | -
KDOCT | CTP + 3-Deoxy-D-manno-2-octulosonate → CMP-3-deoxy-D-manno-octulosonate + Diphosphate | cytosol | 2.7.7.38 | - | -
NCTPPRT: Nicotinate phosphoribosyltransferase | Nicotinate D-ribonucleotide + Diphosphate ⇌ H+ + Nicotinate + 5-Phospho-alpha-D-ribose 1-diphosphate | cytosol | - | CHCC6086_ID_11_49 | -
PGM_1: Phosphoglycerate mutase | 3-Phospho-D-glycerate ⇌ D-Glycerate 2-phosphate | cytosol | 5.4.2.12 | CHCC6086_ID_8_17 | -
POR_2: Pyruvate synthase | CoA + Pyruvate + Ferredoxin (oxidized form 4:2) ⇌ Acetyl-CoA + CO2 + H+ + Ferredoxin (reduced form 4:2) | cytosol | - | CHCC6086_ID_15_145 | -
HMGCOASi: Hydroxymethylglutaryl CoA synthase (ir) | Acetoacetyl-CoA + Acetyl-CoA + H2O → CoA + H+ + Hydroxymethylglutaryl CoA C27H39N7O20P3S | cytosol | 2.3.3.10 | CHCC6086_ID_19_156 | -
HMGCOARi: Hydroxymethylglutaryl CoA reductase (ir) | 2 H+ + 2 NADPH + Hydroxymethylglutaryl CoA C27H39N7O20P3S → CoA + 2 NADP+ + R Mevalonate | cytosol | 1.1.1.34 | CHCC6086_ID_19_158 | -

Genes: CHCC6086_ID_6_68, CHCC6086_ID_11_389, CHCC6086_ID_23_70, CHCC6086_ID_11_378, CHCC6086_ID_19_158, CHCC6086_ID_19_156, CHCC6086_ID_19_209, CHCC6086_ID_11_167, CHCC6086_ID_11_49, CHCC6086_ID_8_17, CHCC6086_ID_15_145, CHCC6086_ID_1_9